Genome-scale model of Yarrowia lipolytica W29 (yhong075-sketch/iyali26_gem): Biotin metabolism
Organism: Yarrowia lipolytica
4 reactions and 4 genes.

- L-alanine + pimeloyl-CoA -> CoA + CO2 + 8-amino-7-oxononanoate in the cytoplasm. 8-amino-7-oxononanoate synthase (EC 2.3.1.47), encoded by YALI1_E20766g.
- CO2 + ATP + 7,8-diaminononanoate <-> phosphate + ADP + dethiobiotin in the cytoplasm. dethiobiotin synthase (EC 6.3.3.3), encoded by COBRAProtein274.
- dethiobiotin + polysulphur <-> 2 H+_p+1 + biotin in the cytoplasm. biotin synthase (EC 2.8.1.6), encoded by YALI1_D18845g.
- ATP + biotin -> H+_p+1 + diphosphate + biotinyl-5'-AMP in the cytoplasm. biotin-[acetyl-CoA-carboxylase] ligase (EC 6.2.1.11, 6.3.4.10, 6.3.4.11, 6.3.4.9), encoded by YALI1_E35955g.

Genes: YALI1_E20766g, YALI1_D18845g, YALI1_E35955g, COBRAProtein274